Folate biosynthesis in Synechococcus sp. (strain WH7803)
Subsystem of Path2Models BMID000000140603, a genome-scale metabolic model of Synechococcus sp. (strain WH7803). It holds 20 reactions and 17 genes.
The model assigns no subsystems; reactions are grouped by the KEGG pathway of their KEGG reaction, so a group may be only a fragment of its pathway. Arrows are two-way because the pipeline did not curate directions.

reaction | equation | compartment | EC | gene rule | PMID
chorismate:L-glutamine aminotransferase | chorismate(2-) + L-glutamine zwitterion ⇌ 4-amino-4-deoxychorismate(1-) + L-glutamate | intracellular | 2.6.1.85 | SynWH7803_2329 or SynWH7803_2470 | -
4-amino-4-deoxychorismate pyruvate-lyase | H(+) + pyruvate + 4-aminobenzoate ⇌ 4-amino-4-deoxychorismate(1-) | intracellular | 4.1.3.38 | SynWH7803_2471 | -
Tetrahydrofolyl-[Glu](n):L-glutamate gamma-ligase (ADP-forming) | Tetrahydrofolyl-[Glu](n) + ATP + L-glutamate ⇌ Tetrahydrofolyl-[Glu](n) + ADP + phosphate | intracellular | 6.3.2.17 | SynWH7803_1748 | -
Tetrahydrofolate:L-glutamate gamma-ligase (ADP-forming) | ATP + (6S)-5,6,7,8-tetrahydrofolate + L-glutamate ⇌ a tetrahydrofolate-glutamate + ADP + phosphate | intracellular | 6.3.2.17 | SynWH7803_1748 | -
7,8-dihydropteroate:L-glutamate ligase (ADP-forming) | H(+) + dihydrofolate(2-) + ADP + phosphate ⇌ ATP + L-glutamate + 7,8-dihydropteroate | intracellular | 6.3.2.12, 6.3.2.17 | SynWH7803_1748 | -
2-amino-4-hydroxy-6-hydroxymethyl-7,8-dihydropteridine-diphosphate:4-aminobenzoate 2-amino-4-hydroxydihydropteridine-6-methenyltransferase | 2-Amino-4-hydroxy-6-hydroxymethyl-7,8-dihydropteridine diphosphate + 4-aminobenzoate ⇌ diphosphate(3-) + 7,8-dihydropteroate | intracellular | 2.5.1.15 | SynWH7803_1436 | -
2-amino-4-hydroxy-6-hydroxymethyl-7,8-dihydropteridine:4-aminobenzoate 2-amino-4-hydroxydihydropteridine-6-methenyltransferase | H2O + 7,8-dihydropteroate ⇌ 4-aminobenzoate + 2-amino-6-(hydroxymethyl)-7,8-dihydropteridin-4-ol | intracellular | 2.5.1.15 | SynWH7803_1436 | -
ATP:2-amino-4-hydroxy-6-hydroxymethyl-7,8-dihydropteridine 6'-pyrophosphotransferase | H(+) + 2-Amino-4-hydroxy-6-hydroxymethyl-7,8-dihydropteridine diphosphate + AMP ⇌ ATP + 2-amino-6-(hydroxymethyl)-7,8-dihydropteridin-4-ol | intracellular | 2.7.6.3 | SynWH7803_0259 | -
2-amino-4-hydroxy-6-(D-erythro-1,2,3-trihydroxypropyl)-7,8-dihydropteridine glycolaldehyde-lyase | 7,8-dihydroneopterin ⇌ glycolaldehyde + 2-amino-6-(hydroxymethyl)-7,8-dihydropteridin-4-ol | intracellular | 4.1.2.25 | SynWH7803_0765 | -
GTP 8,9-lyase (cyclic pyranopterin monophosphate-forming) | H2O + GTP ⇌ diphosphate(3-) + cyclic pyranopterin monophosphate hydrate | intracellular | 4.1.99.18 | SynWH7803_2478 or SynWH7803_2484 | -
R09395 | cyclic pyranopterin monophosphate hydrate + 2 a sulfur acceptor ⇌ Molybdopterin | intracellular | - | SynWH7803_2486 or SynWH7803_2487 | -
GTP 8,9-hydrolase | H(+) + H2O + GTP ⇌ Formamidopyrimidine nucleoside triphosphate | intracellular | 3.5.4.16 | SynWH7803_0658 | -
formamidopyrimidine nucleoside triphosphate amidohydrolase | H2O + Formamidopyrimidine nucleoside triphosphate ⇌ 2 H(+) + formate + triaminopyrimidine triphosphate | intracellular | 3.5.4.16 | SynWH7803_0658 | -
2,5-Diaminopyrimidine nucleoside triphosphate mutase | H(+) + triaminopyrimidine triphosphate ⇌ 2,5-Diamino-6-(5'-triphosphoryl-3',4'-trihydroxy-2'-oxopentyl)- amino-4-oxopyrimidine | intracellular | 3.5.4.16 | SynWH7803_0658 | -
2-Amino-4-hydroxy-6-(erythro-1,2,3-trihydroxypropyl) dihydropteridine triphosphate hydrolase | H(+) + H2O + 7,8-dihydroneopterin 3'-triphosphate(4-) ⇌ 2,5-Diamino-6-(5'-triphosphoryl-3',4'-trihydroxy-2'-oxopentyl)- amino-4-oxopyrimidine | intracellular | 3.5.4.16 | SynWH7803_0658 | -
7-carboxy-7-carbaguanine:ammonia ligase (ADP-forming) | H(+) + H2O + 7-cyano-7-deazaguanine + ADP + phosphate ⇌ NH4(+) + ATP + 7-carboxy-7-deazaguanine | intracellular | 6.3.4.20 | SynWH7803_2469 | -
7-aminomethyl-7-carbaguanine:NADP+ oxidoreductase | 3 H(+) + 7-cyano-7-deazaguanine + 2 NADPH ⇌ 7-ammoniomethyl-7-deazaguanine + 2 NADP(+) | intracellular | 1.7.1.13 | SynWH7803_2032 | -
2-Amino-4-hydroxy-6-(erythro-1,2,3-trihydroxypropyl) dihydropteridine triphosphate phosphohydrolase (alkaline optimum) | 3 H2O + 7,8-dihydroneopterin 3'-triphosphate(4-) ⇌ 2 H(+) + 3 phosphate + 7,8-dihydroneopterin | intracellular | 3.1.3.1 | SynWH7803_1802 | -
2-amino-4-hydroxy-6-(erythro-1,2,3-trihydroxypropyl) dihydropteridine triphosphate lyase | H(+) + triphosphate(4-) + 6-pyruvoyl-5,6,7,8-tetrahydropterin ⇌ H(+) + 7,8-dihydroneopterin 3'-triphosphate(4-) | intracellular | 4.2.3.12 | SynWH7803_0747 or SynWH7803_2212 | -
7,8-dihydroneopterin 3'-triphosphate acetaldehyde-lyase (6-carboxy-5,6,7,8-tetrahydropterin and triphosphate-forming) | H(+) + H2O + 7,8-dihydroneopterin 3'-triphosphate(4-) ⇌ 2 H(+) + 6-carboxy-5,6,7,8-tetrahydropterin + triphosphate(4-) + acetaldehyde | intracellular | 4.1.2.50 | SynWH7803_0747 or SynWH7803_2212 | -

Genes: SynWH7803_2329, SynWH7803_2470, SynWH7803_2471, SynWH7803_1748, SynWH7803_1436, SynWH7803_0259, SynWH7803_0765, SynWH7803_0658, SynWH7803_1802, SynWH7803_0747, SynWH7803_2212, SynWH7803_2478, SynWH7803_2484, SynWH7803_2486, SynWH7803_2487, SynWH7803_2469, SynWH7803_2032